Fatty acid elongation in Macromonas bipunctata
Subsystem of 183670.0 (lanl/friendlyNets), a genome-scale metabolic model of Macromonas bipunctata. It holds 8 reactions and 5 genes.
The model file names no subsystems; reactions are grouped by the subsystem or pathway that their identifiers have in BiGG, VMH, KEGG or MetaCyc, so a group may be only a fragment of its pathway.

reaction | equation | compartment | EC | gene rule | PMID
rxn03245_c0: (S)-Hydroxydecanoyl-CoA hydro-lyase | (S)-Hydroxydecanoyl-CoA ⇌ (2E)-Decenoyl-CoA + H2O | cytosol | 4.2.1.17, 4.2.1.74 | WP_101103119.1 or WP_101103538.1 or WP_101103136.1 | -
rxn02911_c0: (S)-3-Hydroxydodecanoyl-CoA hydro-lyase | (S)-3-Hydroxydodecanoyl-CoA ⇌ (2E)-Dodecenoyl-CoA + H2O | cytosol | 4.2.1.17, 4.2.1.74 | WP_101103119.1 or WP_101103538.1 or WP_101103136.1 | -
rxn03240_c0: (S)-3-Hydroxyhexadecanoyl-CoA hydro-lyase | (S)-3-Hydroxyhexadecanoyl-CoA ⇌ (2E)-Hexadecenoyl-CoA + H2O | cytosol | 4.2.1.17, 4.2.1.74 | WP_101103119.1 or WP_101103538.1 or WP_101103136.1 | -
rxn03247_c0: (S)-Hydroxyoctanoyl-CoA hydro-lyase | (S)-Hydroxyoctanoyl-CoA ⇌ (2E)-Octenoyl-CoA + H2O | cytosol | 4.2.1.17, 4.2.1.74 | WP_101103119.1 or WP_101103538.1 or WP_101103136.1 | -
rxn03249_c0: (S)-Hydroxyhexanoyl-CoA:NAD+ oxidoreductase | (S)-Hydroxyhexanoyl-CoA + NAD ⇌ 3-Oxohexanoyl-CoA + NADH + H+ | cytosol | 1.1.1.211, 1.1.1.35 | WP_101103136.1 | -
rxn00874_c0: butanoyl-CoA:acetyl-CoA C-butanoyltransferase | Butyryl-CoA + Acetyl-CoA ⇌ CoA + 3-Oxohexanoyl-CoA | cytosol | 2.3.1.16, 2.3.1.9 | WP_101101295.1 or WP_101102960.1 | -
rxn03241_c0: (S)-3-Hydroxytetradecanoyl-CoA hydro-lyase | (S)-3-Hydroxytetradecanoyl-CoA ⇌ (2E)-Tetradecenoyl-CoA + H2O | cytosol | 4.2.1.17, 4.2.1.74 | WP_101103119.1 or WP_101103538.1 or WP_101103136.1 | -
rxn03250_c0: (S)-Hydroxyhexanoyl-CoA hydro-lyase | (S)-Hydroxyhexanoyl-CoA ⇌ (2E)-Hexenoyl-CoA + H2O | cytosol | 4.2.1.-, 4.2.1.17, 4.2.1.74 | WP_101103119.1 or WP_101103538.1 or WP_101103136.1 | -